53345.74 (emmamglass/Bacterial_Pathogens_GENRE_Database): One carbon pool by folate
Organism: Enterococcus durans
12 reactions and 13 genes.
The model file names no subsystems; reactions are grouped by the subsystem or pathway that their identifiers have in BiGG, VMH, KEGG or MetaCyc, so a group may be only a fragment of its pathway.
The model names genes by KEGG entries, such as lpil:LIP_0154. These are probably homologs, not this organism's own genes.

reaction | equation | compartment | EC | gene rule | PMID
rxn32228_c: 5-Formyltetrahydrofolate Cyclo-Ligase | ATP + 5-Formyltetrahydrofolate -> ADP + Phosphate + 5-10-Methenyltetrahydrofolate | cytosol | 6.3.3.2 | lpil:LIP_0154 or rum:CK1_06990 or edu:LIU_09945 | -
rxn35246_c: Methenyltetrahydrofolate Cyclohydrolase | H+ + 10-Formyltetrahydrofolate <-> 5-10-Methenyltetrahydrofolate + H2O | cytosol | 3.5.4.9 | edu:LIU_05150 or pbk:Back11_04660 | -
rxn32777_c: Methylenetetrahydrofolate Dehydrogenase (Nadp+) | NADPH + 5-10-Methenyltetrahydrofolate <-> 5-10-Methylenetetrahydrofolate + NADP | cytosol | 1.5.1.5 | edu:LIU_05150 or pbk:Back11_04660 | -
rxn35343_c: N2-Formyl-N1-(5-phospho-D-ribosyl)glycinamide formyltransferase | 2 H+ + Tetrahydrofolate + N-Formyl-GAR <-> GAR + H2O + 5-10-Methenyltetrahydrofolate | cytosol | 2.1.2.2 | edu:LIU_07020 | -
rxn12649_c: 5,6,7,8-Tetrahydrofolate:Nadp+ Oxidoreductase | Folate + 2 NADPH + 2 H+ <-> Tetrahydrofolate + 2 NADP | cytosol | 1.5.1.3 | edu:LIU_09970 or thr:TRQ7_05505 or edu:LIU_06500 | -
rxn30104_c: 5,6,7,8-tetrahydrofolate:NADP+ oxidoreductase | NADP + Tetrahydrofolate <-> NADPH + H+ + Dihydrofolate | cytosol | 1.5.1.3 | edu:LIU_09970 or thr:TRQ7_05505 or edu:LIU_06500 | -
rxn01601_c: Dihydrofolate:NAD+ oxidoreductase | Dihydrofolate + NAD <-> NADH + H+ + Folate | cytosol | 1.5.1.3 | edu:LIU_09970 or thr:TRQ7_05505 or edu:LIU_06500 | -
rxn14120_c: 5,6,7,8-Tetrahydrofolate:NAD+ oxidoreductase | 2 NAD + Tetrahydrofolate <-> 2 NADH + 2 H+ + Folate | cytosol | 1.5.1.3 | edu:LIU_09970 or thr:TRQ7_05505 or edu:LIU_06500 | -
rxn01602_c: Dihydrofolate:NADP+ oxidoreductase | NADP + Dihydrofolate <-> NADPH + H+ + Folate | cytosol | 1.5.1.3 | edu:LIU_09970 or thr:TRQ7_05505 or edu:LIU_06500 | -
rxn32434_c: 5,6,7,8-Tetrahydrofolate:NAD+ oxidoreductase | NADH + H+ + Dihydrofolate <-> NAD + Tetrahydrofolate | cytosol | 1.5.1.3 | edu:LIU_09970 or thr:TRQ7_05505 or edu:LIU_06500 | -
rxn31923_c: Formate--Tetrahydrofolate Ligase | Formate + ATP + Tetrahydrofolate <-> 10-Formyltetrahydrofolate + ADP + Phosphate | cytosol | 6.3.4.3 | asac:ATHSA_0965 or edu:LIU_07760 | -
rxn30128_c: 10-Formyltetrahydrofolate:L-methionyl-tRNA N-formyltransferase | 10-Formyltetrahydrofolate + L-Methionyl-tRNA <-> N-Formylmethionyl-tRNA + H+ + Tetrahydrofolate | cytosol | 2.1.2.9 | exm:U719_10860 or edu:LIU_02210 | -